One subsystem of universal_model (complicatedZ/CGP), a genome-scale metabolic model of an organism or community that the file does not name: 58 reactions and 22 genes.

- 7alpha,12alpha-Dihydroxy-3-oxochol-4-enoate <=> Water + 12alpha-Hydroxy-3-oxochola-4,6-dienoate in the cytosol. 7alpha,12alpha-dihydroxy-3-oxochol-4-enoate hydro-lyase, encoded by WP_004639224.1.
- Nicotinamide adenine dinucleotide + 3alpha,7alpha,12alpha,24-Tetrahydroxy-5beta-cholestanoyl-CoA <=> proton + Nicotinamide adenine dinucleotide - reduced + 3alpha,7alpha,12alpha-trihydroxy-24-oxo-5beta-cholestan-26-oyl-CoA(4-) in the cytosol. rxn03289, encoded by HMPREF0015_RS07135 or HMPREF0015_RS02575 or HMPREF0015_RS13115 or WP_004640697.1.
- Water + glycochenodeoxycholate => Glycine + proton + chenodeoxycholate in the periplasm. Glycochenodeoxycholate hydrolysis by bile salt hydrolase (EC 3.5.1.24), periplasmatic, no gene assigned.
- Nicotinamide adenine dinucleotide [cytosol] + chenodeoxycholate [periplasm] <=> proton [cytosol] + Nicotinamide adenine dinucleotide - reduced [cytosol] + 7-Dehydrochenodeoxycholate [periplasm]. 7-alpha hydroxysteroid dehydrogenase, NAD+ dependent, chenodeoxycholate specific, periplasmatic, no gene assigned.
- Water + taurochenodeoxycholate => proton + Taurine + chenodeoxycholate in the periplasm. Taurochenodeoxycholate hydrolysis by bile salt hydrolase (EC 3.5.1.24, EC 3.5.1.74), periplasmatic, no gene assigned.
- Water + taurocholate => proton + Taurine + Cholate in the periplasm. Taurocholate hydrolysis by bile salt hydrolase (EC 3.5.1.24), periplasmatic, no gene assigned.
- Nicotinamide adenine dinucleotide [cytosol] + Cholate [periplasm] <=> proton [cytosol] + Nicotinamide adenine dinucleotide - reduced [cytosol] + 3alpha,12alpha-Dihydroxy-7-oxo-5beta-cholanate [periplasm]. 7-alpha hydroxysteroid dehydrogenase, NAD+ dependent, cholate specific, periplasmatic, no gene assigned.
- Nicotinamide adenine dinucleotide + Cholate <=> proton + Nicotinamide adenine dinucleotide - reduced + 3alpha,12alpha-Dihydroxy-7-oxo-5beta-cholanate in the cytosol. 7-alpha-hydroxysteroid dehydrogenase, encoded by 272559.17.peg.3381.
- Water + glycochenodeoxycholate => Glycine + proton + chenodeoxycholate in the extracellular space. Glycochenodeoxycholate hydrolysis by bile salt hydrolase (EC 3.5.1.24), no gene assigned.
- Nicotinamide adenine dinucleotide [cytosol] + chenodeoxycholate [extracellular space] <=> proton [cytosol] + Nicotinamide adenine dinucleotide - reduced [cytosol] + 7-Dehydrochenodeoxycholate [extracellular space]. 7-alpha hydroxysteroid dehydrogenase, NAD+ dependent, chenodeoxycholate specific, encoded by 553973.6.peg.1329.
- Nicotinamide adenine dinucleotide [cytosol] + Ursodiol [extracellular space] <=> proton [cytosol] + Nicotinamide adenine dinucleotide - reduced [cytosol] + 7-Dehydrochenodeoxycholate [extracellular space]. 7-beta hydroxysteroid dehydrogenase, NAD+ dependent, ursodiol specific, encoded by 411903.6.peg.1837.
- Nicotinamide adenine dinucleotide [cytosol] + chenodeoxycholate [extracellular space] <=> proton [cytosol] + Nicotinamide adenine dinucleotide - reduced [cytosol] + 3-Dehydrochenodeoxycholate [extracellular space]. 3-alpha hydroxysteroid dehydrogenase, NAD+ dependent, chenodeoxycholate specific, encoded by 411903.6.peg.454.
- Nicotinamide adenine dinucleotide [cytosol] + Isochenodeoxycholate [extracellular space] <=> proton [cytosol] + Nicotinamide adenine dinucleotide - reduced [cytosol] + 3-Dehydrochenodeoxycholate [extracellular space]. 3-beta hydroxysteroid dehydrogenase, NAD+ dependent, isochenodeoxycholate specific, encoded by 479437.5.peg.1755 or 479437.5.peg.208.
- Water + glycocholate => Glycine + proton + Cholate in the extracellular space. Glycocholate hydrolysis by bile salt hydrolase (EC 3.5.1.24), no gene assigned.
- Nicotinamide adenine dinucleotide [cytosol] + Cholate [extracellular space] <=> proton [cytosol] + Nicotinamide adenine dinucleotide - reduced [cytosol] + 12-Dehydrocholate [extracellular space]. 12-alpha hydroxysteroid dehydrogenase, NAD+ dependent, cholate specific, encoded by 553973.6.peg.2530.
- Nicotinamide adenine dinucleotide [cytosol] + Cholate [extracellular space] <=> proton [cytosol] + Nicotinamide adenine dinucleotide - reduced [cytosol] + 3alpha,12alpha-Dihydroxy-7-oxo-5beta-cholanate [extracellular space]. 7-alpha hydroxysteroid dehydrogenase, NAD+ dependent, cholate specific, encoded by 553973.6.peg.1329.
- Nicotinamide adenine dinucleotide [cytosol] + Ursocholate [extracellular space] <=> proton [cytosol] + Nicotinamide adenine dinucleotide - reduced [cytosol] + 3alpha,12alpha-Dihydroxy-7-oxo-5beta-cholanate [extracellular space]. 7-beta hydroxysteroid dehydrogenase, NAD+ dependent, ursocholate specific, encoded by 411903.6.peg.1837.
- Nicotinamide adenine dinucleotide [cytosol] + Cholate [extracellular space] <=> proton [cytosol] + Nicotinamide adenine dinucleotide - reduced [cytosol] + 3-Dehydrocholate [extracellular space]. 3-alpha hydroxysteroid dehydrogenase, NAD+ dependent, cholate specific, encoded by 411903.6.peg.454.
- Nicotinamide adenine dinucleotide [cytosol] + Isocholate [extracellular space] <=> proton [cytosol] + Nicotinamide adenine dinucleotide - reduced [cytosol] + 3-Dehydrocholate [extracellular space]. 3-beta hydroxysteroid dehydrogenase, NAD+ dependent, isocholate specific, encoded by 479437.5.peg.1755 or 479437.5.peg.208.
- Water + Glycodeoxycholic Acid => Glycine + proton + deoxycholic acid in the extracellular space. Glycodeoxycholate hydrolysis by bile salt hydrolase (EC 3.5.1.24), no gene assigned.
- Water + glycolithocholate => Glycine + lithocholate in the extracellular space. Glycolithocholate hydrolysis by bile salt hydrolase (EC 3.5.1.24), no gene assigned.
- Water + taurochenodeoxycholate => proton + Taurine + chenodeoxycholate in the extracellular space. Taurochenodeoxycholate hydrolysis by bile salt hydrolase (EC 3.5.1.24, EC 3.5.1.74), no gene assigned.
- Water + taurocholate => proton + Taurine + Cholate in the extracellular space. Taurocholate hydrolysis by bile salt hydrolase (EC 3.5.1.24), no gene assigned.
- Water + Taurodeoxycholic acid => Taurine + deoxycholic acid in the extracellular space. Taurodeoxycholate hydrolysis by bile salt hydrolase (EC 3.5.1.24), no gene assigned.
- Water + taurolithocholate => Taurine + lithocholate in the extracellular space. Taurolithocholate hydrolysis by bile salt hydrolase (EC 3.5.1.24), no gene assigned.
- Water + Taurodeoxycholic acid => Taurine + deoxycholic acid in the periplasm. Taurodeoxycholate hydrolysis by bile salt hydrolase (EC 3.5.1.24), periplasmatic, no gene assigned.
- Water + taurolithocholate => Taurine + lithocholate in the periplasm. Taurolithocholate hydrolysis by bile salt hydrolase (EC 3.5.1.24), periplasmatic, no gene assigned.
- ATP + Coenzyme A + Cholate => AMP + Diphosphate + choloyl-CoA(4-) in the cytosol. Cholate:CoA ligase (AMP-forming) (EC:6.2.1.7) cytoplasmic, encoded by 553973.6.2105.peg.
- Nicotinamide adenine dinucleotide phosphate + choloyl-CoA(4-) <=> proton + Nicotinamide adenine dinucleotide phosphate - reduced + 3-dehydro-Choloyl-CoA in the cytosol. NAD(P)-dependent 3-alpha-hydroxysteryl-CoA dehydrogenase, cholate 7-alpha/beta dehydroxylation pathway, encoded by 553973.6.2262.peg.
- Nicotinamide adenine dinucleotide + 3-dehydro-Choloyl-CoA <=> proton + Nicotinamide adenine dinucleotide - reduced + 3-dehydro-delta-4,6-Lithocholate in the cytosol. NAD(H)-dependent delta4-cholenoyl-CoA oxidoreductase, cholate 7-alpha/beta dehydroxylation pathway, encoded by 553973.6.2106_11.peg or 553973.6.2110_12.peg.
- Nicotinamide adenine dinucleotide phosphate + 3-dehydro-Choloyl-CoA <=> proton + Nicotinamide adenine dinucleotide phosphate - reduced + 3-dehydro-delta-4,6-Lithocholate in the cytosol. NADP(H)-dependent delta4-cholenoyl-CoA oxidoreductase, cholate 7-alpha/beta dehydroxylation pathway, encoded by 553973.6.2106_11.peg or 553973.6.2110_12.peg.
- Cholate + 3-dehydro-delta-4,6-Lithocholate => choloyl-CoA(4-) + 3-dehydro-delta-4-Choloate in the cytosol. Bile acid CoA-transferase (EC 2.8.3.25), cholate 7-alpha/beta dehydroxylation pathway, encoded by 553973.6.2108_15.peg or 553973.6.2260_16.peg.
- 3-dehydro-delta-4-Choloate => Water + 3-dehydro-delta-4,6-Deoxycholate in the cytosol. Bile acid 7-alpha dehydratase (EC 4.2.1.106), cholate 7-alpha/beta dehydroxylation pathway, encoded by 553973.6.2107_13.peg or 553973.6.2111_14.peg.
- proton + Nicotinamide adenine dinucleotide - reduced + 3-dehydro-delta-4,6-Deoxycholate <=> Nicotinamide adenine dinucleotide + 3-dehydro-delta-4-Deoxycholate in the cytosol. NAD(H)-dependent delta6-hydroxysteroid reductase, cholate 7-alpha/beta dehydroxylation pathway, encoded by 1121308.3.3896_17_18.peg or 1121308.3.3896_17_18.peg.
- proton + Nicotinamide adenine dinucleotide - reduced + 3-dehydro-delta-4-Deoxycholate <=> Nicotinamide adenine dinucleotide + 3-dehydro-Deoxycholate in the cytosol. NAD(H)-dependent delta6-hydroxysteroid reductase, allo-DCA forming, cholate 7-alpha/beta dehydroxylation pathway, encoded by 1121308.3.3896_17_18.peg or 1121308.3.3896_17_18.peg.
- proton + Nicotinamide adenine dinucleotide - reduced + 3-dehydro-Deoxycholate <=> Nicotinamide adenine dinucleotide + Allodeoxycholic acid in the cytosol. NAD(H)-dependent delta4-hydroxysteroid reductase, allo-DCA forming, cholate 7-alpha/beta dehydroxylation pathway, encoded by 1121308.3.3896_17_18.peg or 1121308.3.3896_17_18.peg.
- proton + Nicotinamide adenine dinucleotide - reduced + 3-dehydro-delta-4-Deoxycholate <=> Nicotinamide adenine dinucleotide + 3-dehydro-Deoxycholate in the cytosol. NAD(H)-dependent delta4-hydroxysteroid reductase, cholate 7-alpha/beta dehydroxylation pathway, encoded by 1121308.3.3896_17_18.peg or 1121308.3.3896_17_18.peg.
- proton + Nicotinamide adenine dinucleotide - reduced + 3-dehydro-Deoxycholate <=> Nicotinamide adenine dinucleotide + deoxycholic acid in the cytosol. NAD(H)-dependent 3-alpha-hydroxysteroid reductase, cholate 7-alpha/beta dehydroxylation pathway, encoded by 553973.6.2229.peg.
- ATP + Coenzyme A + chenodeoxycholate => AMP + Diphosphate + chenodeoxycholoyl coenzyme a in the cytosol. Chenodeoxycholate:CoA ligase (AMP-forming) (EC:6.2.1.7) cytoplasmic, encoded by 553973.6.2105.peg.
- Nicotinamide adenine dinucleotide phosphate + chenodeoxycholoyl coenzyme a <=> proton + Nicotinamide adenine dinucleotide phosphate - reduced + 3-dehydro-Chenodeoxycholoyl-CoA in the cytosol. NAD(P)-dependent 3-alpha-hydroxysteryl-CoA dehydrogenase, chenodeoxycholate 7-alpha/beta dehydroxylation pathway, encoded by 553973.6.2262.peg.
- Nicotinamide adenine dinucleotide + 3-dehydro-Chenodeoxycholoyl-CoA <=> proton + Nicotinamide adenine dinucleotide - reduced + 3-dehydro-delta-4-Chenodeoxycholoyl-CoA in the cytosol. NAD(H)-dependent delta4-cholenoyl-CoA oxidoreductase, chenodeoxycholate 7-alpha/beta dehydroxylation pathway, encoded by 553973.6.2106_11.peg or 553973.6.2110_12.peg.
- Nicotinamide adenine dinucleotide phosphate + 3-dehydro-Chenodeoxycholoyl-CoA <=> proton + Nicotinamide adenine dinucleotide phosphate - reduced + 3-dehydro-delta-4-Chenodeoxycholoyl-CoA in the cytosol. NADP(H)-dependent delta4-cholenoyl-CoA oxidoreductase, chenodeoxycholate 7-alpha/beta dehydroxylation pathway, encoded by 553973.6.2106_11.peg or 553973.6.2110_12.peg.
- chenodeoxycholate + 3-dehydro-delta-4-Chenodeoxycholoyl-CoA => chenodeoxycholoyl coenzyme a + 3-dehydro-delta-4-Chenodeoxycholate in the cytosol. Bile acid CoA-transferase (EC 2.8.3.25), chenodeoxycholate 7-alpha/beta dehydroxylation pathway, encoded by 553973.6.2108_15.peg or 553973.6.2260_16.peg.
- 3-dehydro-delta-4-Chenodeoxycholate => Water + 3-dehydro-delta-4,6-Lithocholate in the cytosol. Bile acid 7-alpha dehydratase (EC 4.2.1.106), chenodeoxycholate 7-alpha/beta dehydroxylation pathway, encoded by 553973.6.2107_13.peg or 553973.6.2111_14.peg.
- proton + Nicotinamide adenine dinucleotide - reduced + 3-dehydro-delta-4,6-Lithocholate <=> Nicotinamide adenine dinucleotide + 3-dehydro-delta-4-Lithocholate in the cytosol. NAD(H)-dependent delta6-hydroxysteroid reductase, chenodeoxycholate & ursodeoxycholate 7-alpha/beta dehydroxylation pathway, encoded by 1121308.3.3896_17_18.peg or 1121308.3.3896_17_18.peg.
- proton + Nicotinamide adenine dinucleotide - reduced + 3-dehydro-delta-4-Lithocholate <=> Nicotinamide adenine dinucleotide + 3-dehydro-Lithocholate in the cytosol. NAD(H)-dependent delta6-hydroxysteroid reductase, allo-LCA forming, chenodeoxycholate & ursodeoxycholate 7-alpha/beta dehydroxyl... <Preview truncated at 128 characters>, encoded by 1121308.3.3896_17_18.peg or 1121308.3.3896_17_18.peg.
- proton + Nicotinamide adenine dinucleotide - reduced + 3-dehydro-Lithocholate <=> Nicotinamide adenine dinucleotide + Allolithocholic acid in the cytosol. NAD(H)-dependent delta4-hydroxysteroid reductase, allo-LCA forming, chenodeoxycholate & ursodeoxycholate 7-alpha/beta dehydroxyl... <Preview truncated at 128 characters>, encoded by 1121308.3.3896_17_18.peg or 1121308.3.3896_17_18.peg.
- proton + Nicotinamide adenine dinucleotide - reduced + 3-dehydro-delta-4-Lithocholate <=> Nicotinamide adenine dinucleotide + 3-dehydro-Lithocholate in the cytosol. NAD(H)-dependent delta4-hydroxysteroid reductase, chenodeoxycholate & ursodeoxycholate 7-alpha/beta dehydroxylation pathway, encoded by 1121308.3.3896_17_18.peg or 1121308.3.3896_17_18.peg.
- proton + Nicotinamide adenine dinucleotide - reduced + 3-dehydro-Lithocholate <=> Nicotinamide adenine dinucleotide + lithocholate in the cytosol. NAD(H)-dependent 3-alpha-hydroxysteroid reductase , chenodeoxycholate & ursodeoxycholate 7-alpha/beta dehydroxylation pathway, encoded by 553973.6.2229.peg.
- ATP + Coenzyme A + Ursodiol => AMP + Diphosphate + Ursodeoxycholoyl-CoA in the cytosol. Ursodeoxycholate:CoA ligase (AMP-forming) (EC:6.2.1.7) cytoplasmic, encoded by 553973.6.2105.peg.
- Nicotinamide adenine dinucleotide phosphate + Ursodeoxycholoyl-CoA <=> proton + Nicotinamide adenine dinucleotide phosphate - reduced + 3-dehydro-Ursodeoxycholoyl-CoA in the cytosol. NAD(P)-dependent 3-alpha-hydroxysteryl-CoA dehydrogenase, ursodeoxycholate 7-alpha/beta dehydroxylation pathway, encoded by 553973.6.2262.peg.
- Nicotinamide adenine dinucleotide + 3-dehydro-Ursodeoxycholoyl-CoA <=> proton + Nicotinamide adenine dinucleotide - reduced + 3-dehydro-delta-4-Ursodeoxycholoyl-CoA in the cytosol. NAD(H)-dependent delta4-cholenoyl-CoA oxidoreductase, ursodeoxycholate 7-alpha/beta dehydroxylation pathway, encoded by 553973.6.2106_11.peg or 553973.6.2110_12.peg.
- Nicotinamide adenine dinucleotide phosphate + 3-dehydro-Ursodeoxycholoyl-CoA <=> proton + Nicotinamide adenine dinucleotide phosphate - reduced + 3-dehydro-delta-4-Ursodeoxycholoyl-CoA in the cytosol. NADP(H)-dependent delta4-cholenoyl-CoA oxidoreductase, ursodeoxycholate 7-alpha/beta dehydroxylation pathway, encoded by 553973.6.2106_11.peg or 553973.6.2110_12.peg.
- 3-dehydro-delta-4-Ursodeoxycholoyl-CoA + Ursodiol => 3-dehydro-delta-4-Ursodeoxycholate + Ursodeoxycholoyl-CoA in the cytosol. Bile acid CoA-transferase (EC 2.8.3.25), ursodeoxycholate 7-alpha/beta dehydroxylation pathway, encoded by 553973.6.2108_15.peg or 553973.6.2260_16.peg.
- 3-dehydro-delta-4-Ursodeoxycholate => Water + 3-dehydro-delta-4,6-Lithocholate in the cytosol. Bile acid 7-alpha dehydratase (EC 4.2.1.106), ursodeoxycholate 7-alpha/beta dehydroxylation pathway, encoded by 553973.6.2107_13.peg or 553973.6.2111_14.peg.
- Water + Glycodeoxycholic Acid => Glycine + proton + deoxycholic acid in the periplasm. Glycodeoxycholate hydrolysis by bile salt hydrolase (EC 3.5.1.24), periplasmatic, no gene assigned.
- cholesterol + proton + Nicotinamide adenine dinucleotide - reduced <=> Nicotinamide adenine dinucleotide + Coprostanol in the cytosol. Cholesterol to coprotanol reduction, cytoplasmic, no gene assigned.
- cholesterol [extracellular space] + proton [cytosol] + Nicotinamide adenine dinucleotide - reduced [cytosol] <=> Nicotinamide adenine dinucleotide [cytosol] + Coprostanol [extracellular space]. Cholesterol to coprostanol reduction, extracellular, no gene assigned.

Subsystem: Bile acid metabolism